Histidine metabolism in Lactococcus cremoris subsp. cremoris MG1363
Subsystem of iNF517 (Lactobacillus_reuteri_MM41A_GEM), a genome-scale metabolic model of Lactococcus cremoris subsp. cremoris MG1363. It holds 6 reactions and 7 genes.
The model file names no subsystems; reactions are grouped by the subsystem or pathway that their identifiers have in BiGG, VMH, KEGG or MetaCyc, so a group may be only a fragment of its pathway.

- H2O + L-Histidinol phosphate → L-Histidinol + Phosphate in the cytosol. Histidinol-phosphatase (EC 3.1.3.15), encoded by LLMG_RS06530. Rhea 14465, 14466; KEGG R03013; MetaNetX MNXR100642.
- H2O + L-Histidinol + 2 Nicotinamide adenine dinucleotide → 3 H+ + L-Histidine + 2 Nicotinamide adenine dinucleotide - reduced in the cytosol. Histidinol dehydrogenase (EC 1.1.1.23), encoded by LLMG_RS06565. Rhea 20641, 20642; KEGG R01158; MetaNetX MNXR100587.
- 1-(5-Phosphoribosyl)-5-[(5-phosphoribosylamino)methylideneamino]imidazole-4-carboxamide ⇌ 5-[(5-phospho-1-deoxyribulos-1-ylamino)methylideneamino]-1-(5-phosphoribosyl)imidazole-4-carboxamide in the cytosol. 1-(5-phosphoribosyl)-5-[(5-phosphoribosylamino)methylideneamino)imidazole-4-carboxamide isomerase (EC 5.3.1.16), encoded by LLMG_RS06545. Rhea 15469, 15470; KEGG R04640; MetaNetX MNXR103169.
- ATP + Alpha-D-Ribose 5-phosphate ⇌ AMP + H+ + 5-Phospho-alpha-D-ribose 1-diphosphate in the cytosol. Phosphoribosylpyrophosphate synthetase (EC 2.7.6.1), encoded by LLMG_RS08760 or LLMG_RS10225. MetaNetX MNXR103215.
- ATP + 5-Phospho-alpha-D-ribose 1-diphosphate → Diphosphate + 1-(5-Phosphoribosyl)-ATP in the cytosol. ATP phosphoribosyltransferase (EC 2.4.2.17), encoded by LLMG_RS06570. Rhea 18473, 18474; KEGG R01071; MetaNetX MNXR96132.
- H2O + 1-(5-Phosphoribosyl)-ATP → H+ + Diphosphate + 1-(5-Phosphoribosyl)-AMP in the cytosol. Phosphoribosyl-ATP pyrophosphatase (EC 3.6.1.31), encoded by LLMG_RS06535. Rhea 22828, 22829; KEGG R04035; MetaNetX MNXR103155.

Genes: LLMG_RS06570, LLMG_RS06565, LLMG_RS06530, LLMG_RS06535, LLMG_RS06545, LLMG_RS08760, LLMG_RS10225